One subsystem of KEGGMatrix (TheMEMOLab/SalmonMicrobialGenomeAtlas_SMGA), a genome-scale metabolic model of an organism or community that the file does not name: 138 reactions.
The model file names no subsystems; reactions are grouped by the subsystem or pathway that their identifiers have in BiGG, VMH, KEGG or MetaCyc, so a group may be only a fragment of its pathway.

reaction | equation | compartment | EC | gene rule | PMID
5-Aminolevulinate hydro-lyase(adding 5-aminolevulinate and | 2 5aop <-> 2 H2O + Porphobilinogen | cytosol | - | - | -
Porphobilinogen ammonia-lyase (polymerizing) | H2O + 4 Porphobilinogen <-> 4 NH3 + Hydroxymethylbilane | cytosol | - | - | -
Hydroxymethylbilane hydro-lyase(cyclizing) | Hydroxymethylbilane <-> H2O + Uroporphyrinogen III | cytosol | - | - | -
S-Adenosyl-L-methionine:uroporphyrin-III C-methyltransferase | 2 amet + Uroporphyrinogen III <-> 2 S-Adenosyl-L-homocysteine + dscl | cytosol | - | - | -
S-Adenosyl-L-methionine:precorrin-4 C20-methyltransferase | amet + dscl <-> H+ + S-Adenosyl-L-homocysteine + Precorrin 3A | cytosol | - | - | -
Precorrin 3A + Oxygen <=> Precorrin 3B | O2 + H+ + NADH + Precorrin 3A <-> H2O + NAD+ + Precorrin 3B | cytosol | - | - | -
S-Adenosyl-L-methionine:precorrin-3B C17-methyltransferase | amet + Precorrin 3B <-> S-Adenosyl-L-homocysteine + Precorrin 4 | cytosol | - | - | -
S-adenosyl-L-methionine:precorrin-4 C11 methyltransferase | amet + Precorrin 4 <-> S-Adenosyl-L-homocysteine + Precorrin 5 | cytosol | - | - | -
S-adenosyl-L-methionine:magnesium-protoporphyrin-IX | amet + Mg-protoporphyrin IX <-> S-Adenosyl-L-homocysteine + Mg-Protoporphyrin IX 13-monomethyl ester | cytosol | - | - | -
magnesium-protoporphyrin-IX 13-monomethyl ester,NADPH:oxygen | O2 + H+ + NADPH + Mg-Protoporphyrin IX 13-monomethyl ester <-> H2O + NADP+ + 13(1)-Hydroxy-Mg-protoporphyrin IX 13-monomethyl ester | cytosol | - | - | -
magnesium-protoporphyrin-IX 13-monomethyl ester,NADPH:oxygen | O2 + H+ + NADPH + 13(1)-Hydroxy-Mg-protoporphyrin IX 13-monomethyl ester <-> 2 H2O + NADP+ + 13(1)-Oxo-Mg-protoporphyrin IX 13-monomethyl ester | cytosol | - | - | -
magnesium-protoporphyrin-IX 13-monomethyl ester,NADPH:oxygen | O2 + H+ + NADPH + 13(1)-Oxo-Mg-protoporphyrin IX 13-monomethyl ester <-> 2 H2O + NADP+ + Divinylprotochlorophyllide | cytosol | - | - | -
rxn11667 | A + 13(1)-Oxo-Mg-protoporphyrin IX 13-monomethyl ester <-> AH2 + Divinylprotochlorophyllide | cytosol | - | - | -
rxn06339 | A + Uroporphyrinogen III <-> 6 H+ + AH2 + Uroporphyrin III | cytosol | - | - | -
rxn11593 | 3 A + Coproporphyrinogen III <-> 3 AH2 + Coproporphyrin Iii | cytosol | - | - | -
rxn06826 | AH2 + Uroporphyrinogen I(8-) <-> 6 H+ + A + Uroporphyrin I | cytosol | - | - | -
rxn06827 | A + HC01610 <-> 6 H+ + AH2 + Coproporphyrin I | cytosol | - | - | -
Bilirubin beta-diglucuronide glucuronosohydrolase | 2 H2O + 3 AH2 + Bilirubin-bisglucuronoside <-> 3 A + D-Urobilinogen + 2 D-Glucuronate | cytosol | - | - | -
rxn06839 | A + (3Z)-Phycocyanobilin <-> 2 H+ + AH2 + (3Z)-Phytochromobilin | cytosol | - | - | -
rxn11665 | H2O + A + Mg-Protoporphyrin IX 13-monomethyl ester <-> AH2 + 13(1)-Hydroxy-Mg-protoporphyrin IX 13-monomethyl ester | cytosol | - | - | -
rxn11666 | A + 13(1)-Hydroxy-Mg-protoporphyrin IX 13-monomethyl ester <-> AH2 + 13(1)-Oxo-Mg-protoporphyrin IX 13-monomethyl ester | cytosol | - | - | -
(3Z)-phytochromobilin:ferredoxin oxidoreductase | 2 Oxidizedferredoxin + (3Z)-Phytochromobilin <-> 2 Reducedferredoxin + Biliverdin | cytosol | - | - | -
(3Z)-phycocyanobilin:ferredoxin oxidoreductase | Reducedferredoxin + Biliverdin <-> Oxidizedferredoxin + (3Z)-Phycocyanobilin | cytosol | - | - | -
15,16-dihydrobiliverdin:ferredoxin oxidoreductase | Reducedferredoxin + Biliverdin <-> Oxidizedferredoxin + 15,16-Dihydrobiliverdin | cytosol | - | - | -
(3Z)-phycoerythrobilin:ferredoxin oxidoreductase | Reducedferredoxin + 15,16-Dihydrobiliverdin <-> Oxidizedferredoxin + (3Z)-Phycoerythrobilin | cytosol | - | - | -
3-vinylbacteriochlorophyllide-a:ferredoxin oxidoreductase | Reducedferredoxin + Chlorophyllide <-> Oxidizedferredoxin + 2-deacetyl-2-vinyl bacteriochlorophyllide a | cytosol | - | - | -
3-hydroxyethylbacteriochlorophyllide-a:ferredoxin oxidoreductase | Reducedferredoxin + 2-devinyl-2-hydroxyethylchlorophyllide a <-> Oxidizedferredoxin + 3-Hydroxyethylbacteriochlorophyllide a | cytosol | - | - | -
3-hydroxyethylbacteriochlorophyllide-a hydro-lyase (3-vinylbacteriochlorophyllide-a-forming) | H2O + 2-deacetyl-2-vinyl bacteriochlorophyllide a <-> 3-Hydroxyethylbacteriochlorophyllide a | cytosol | - | - | -
R09055 | 3-Hydroxyethylbacteriochlorophyllide a <-> Bacteriochlorophyllide a | cytosol | - | - | -
R09056 | Bacteriochlorophyllide a <-> Bacteriochlorophyllide b | cytosol | - | - | -
R09057 | 3 H+ + 3 NADPH + Geranylgeranyl diphosphate + Bacteriochlorophyllide b <-> Diphosphate + 3 NADP+ + Bacterio-chlorophyll b | cytosol | - | - | -
R09058 | 3 H+ + 3 NADPH + Geranylgeranyl diphosphate + Bacteriochlorophyllide a <-> Diphosphate + 3 NADP+ + Bacterio-chlorophyll a | cytosol | - | - | -
rxn11640 | (3Z)-Phycocyanobilin <-> (3Z)-Phycoerythrobilin | cytosol | - | - | -
Bilirubin:NAD+ oxidoreductase | NAD+ + Bilirubin <-> H+ + NADH + Biliverdin | cytosol | - | - | -
Bilirubin:NADP+ oxidoreductase | Bilirubin + NADP+ <-> H+ + NADPH + Biliverdin | cytosol | - | - | -
Bilirubin:oxygen oxidoreductase | O2 + 2 Bilirubin <-> 2 H2O + 2 Biliverdin | cytosol | - | - | -
Hemoglobin:oxygen oxidoreductase (alpha-methylene-oxydizing, | 3 O2 + FADH2 + Hemoglobin <-> 3 H2O + fe3 + FAD + Carbon monoxide + Biliverdin + Globin | cytosol | - | - | -
rxn06456 | Hemoglobin <-> Protoheme C34H30FeN4O4 + Globin | cytosol | - | - | -
rxn06828 | Myoglobin <-> Protoheme C34H30FeN4O4 + Globin | cytosol | - | - | -
Protoporphyrin ferro-lyase | Fe2+ + ppp9 <-> 2 H+ + Protoheme C34H30FeN4O4 | cytosol | - | - | -
rxn05809 | Protoheme C34H30FeN4O4 <-> Cytochrome a | cytosol | - | - | -
rxn05810 | Protoheme C34H30FeN4O4 <-> Catalase | cytosol | - | - | -
rxn05811 | Protoheme C34H30FeN4O4 <-> Peroxidase | cytosol | - | - | -
Cytochrome c apocytochrome-c-lyase | Cytochrome c <-> Protoheme C34H30FeN4O4 + Apocytochrome c | cytosol | - | - | -
rxn05120 | Protoheme C34H30FeN4O4 <-> Heme O C49H56FeN4O5 | cytosol | - | - | -
rxn05121 | Heme O C49H56FeN4O5 <-> hemeA | cytosol | - | - | -
Fe(II):oxygen oxidoreductase | O2 + 4 H+ + 4 Fe2+ <-> 2 H2O + 4 fe3 | cytosol | - | - | -
rxn00051 | O2 + 2 D-Urobilinogen <-> 2 H2O + 2 D-Urobilin | cytosol | - | - | -
rxn04150 | 2 H+ + D-Urobilinogen <-> Urobilinogen | cytosol | - | - | -
rxn04148 | O2 + 2 Urobilinogen <-> 2 H2O + 2 I-Urobilin | cytosol | - | - | -
rxn04151 | 4 H+ + Urobilinogen <-> L-Urobilinogen | cytosol | - | - | -
rxn04149 | O2 + 2 L-Urobilinogen <-> 2 H2O + 2 L-Urobilin | cytosol | - | - | -
rxn04158 | 2 H+ + Divinylprotochlorophyllide <-> Protochlorophyllide | cytosol | - | - | -
Chlorophyllide-a:NADP+ 7,8-oxidoreductase | NADP+ + Chlorophyllide <-> H+ + NADPH + Protochlorophyllide | cytosol | - | - | -
rxn04160 | ATP C10H12N5O13P3 + Protochlorophyllide <-> Phosphate + ADP C10H12N5O10P2 + Chlorophyllide | cytosol | - | - | -
rxn03280 | Phytyl diphosphate + Chlorophyllide <-> Diphosphate + mg2 + Bacterio-pheophytins | cytosol | - | - | -
Mg-protoporphyrin IX magnesium-lyase | H2O + ATP C10H12N5O13P3 + ppp9 + mg2 <-> Phosphate + ADP C10H12N5O10P2 + 2 H+ + Mg-protoporphyrin IX | cytosol | - | - | -
chlorophyll-a magnesium-lyase (pheophytin-a-forming) | 2 H+ + Chlorophyll a <-> mg2 + Pheophytins | cytosol | - | - | -
RXN-7739 | 2 H+ + Chlorophyllide <-> mg2 + Pheophorbide a | cytosol | - | - | -
pheophorbide-a,NADPH:oxygen oxidoreductase (biladiene-forming) | O2 + H+ + NADPH + Pheophorbide a <-> NADP+ + Red chlorophyll catabolite | cytosol | - | - | -
RCC reductase | NADP+ + (82R,12S,13S)-12-(2-carboxyethyl)-3-ethyl-1-formyl-82-(methoxycarbonyl)-2,7,13,17-tetramethyl-18-vinyl-12,13-dihydro-8,10-ethanobilene-b-81,19(16H)-dione <-> H+ + NADPH + Red chlorophyll catabolite | cytosol | - | - | -
pheophorbide-a hydrolase (decarboxylating) | H2O + Pheophorbide a <-> CO2 + meoh + Pyropheophorbide a | cytosol | - | - | -
chlorophyll chlorophyllidohydrolase | H2O + Chlorophyll a <-> Chlorophyllide + Phytol | cytosol | - | - | -
chlorophyll chlorophyllidohydrolase | H2O + Chlorophyll b <-> Phytol + Chlorophyllide b | cytosol | - | - | -
rxn11738 | O2 + H+ + NADPH + 7-Hydroxychlorophyllide a <-> 2 H2O + NADP+ + Chlorophyllide b | cytosol | - | - | -
7-hydroxychlorophyllide-a:NAD+ oxidoreductase | NAD+ + 7-Hydroxychlorophyllide a <-> H+ + NADH + Chlorophyllide b | cytosol | - | - | -
7-hydroxychlorophyllide-a:NADP+ oxidoreductase | NADP+ + 7-Hydroxychlorophyllide a <-> H+ + NADPH + Chlorophyllide b | cytosol | - | - | -
RXN-7674 | Phytyl diphosphate + Chlorophyllide b <-> Diphosphate + Chlorophyll b | cytosol | - | - | -
7(1)-hydroxychlorophyll-a:NAD+ oxidoreductase | NAD+ + 7(1)-Hydroxychlorophyll a <-> H+ + NADH + Chlorophyll b | cytosol | - | - | -
7(1)-hydroxychlorophyll-a:NADP+ oxidoreductase | NADP+ + 7(1)-Hydroxychlorophyll a <-> H+ + NADPH + Chlorophyll b | cytosol | - | - | -
chlorophyllide-a:NADP+ oxidoreductase | H+ + NADPH + Divinyl chlorophyllide a <-> NADP+ + Chlorophyllide | cytosol | - | - | -
chlorophyllide-a:phytyl-diphosphate phytyltransferase | Phytyl diphosphate + Chlorophyllide <-> Diphosphate + Chlorophyll a | cytosol | - | - | -
rxn04164 | Divinylchlorophyll a <-> Chlorophyll a | cytosol | - | - | -
7(1)-hydroxychlorophyll a:ferredoxin oxidoreductase | 7(1)-Hydroxychlorophyll a <-> Chlorophyll a | cytosol | - | - | -
rxn11737 | O2 + H+ + NADPH + Chlorophyllide <-> H2O + NADP+ + 7-Hydroxychlorophyllide a | cytosol | - | - | -
R09066 | 7-Hydroxychlorophyllide a <-> Chlorophyllide | cytosol | - | - | -
3-hydroxyethylchlorophyllide-a hydro-lyase (chlorophyllide-a-forming) | H2O + Chlorophyllide <-> 2-devinyl-2-hydroxyethylchlorophyllide a | cytosol | - | - | -
R09061 | Chlorophyllide <-> 3-Vinylbacteriochlorophyllide d | cytosol | - | - | -
R09062 | H2O + amet + 3-Vinylbacteriochlorophyllide d <-> S-Adenosyl-L-homocysteine + Bacteriochlorophyllide d | cytosol | - | - | -
S-adenosyl-L-methionine:bacteriochlorophyllide-d C20-methyltransferase | amet + Bacteriochlorophyllide d <-> S-Adenosyl-L-homocysteine + Bacteriochlorophyllide c | cytosol | - | - | -
trans,trans-farnesyl-diphosphate:bacteriochlorophyllide-c farnesyltransferase | frdp + Bacteriochlorophyllide c <-> Diphosphate + Bacteriochlorophyll c | cytosol | - | - | -
S-Adenosyl-L-methionine:1-precorrin-6Y C5,15-methyltransferase | 2 amet + Precorrin 6B <-> CO2 + 2 S-Adenosyl-L-homocysteine + Precorrin 8 | cytosol | - | - | -
Precorrin 8X 11,12-methylmutase | Precorrin 8 <-> Hydrogenobyrinate | cytosol | - | - | -
Hydrogenobyrinate  <=> Hydrogenobyrinate a,c diamide | 2 H2O + 2 ATP C10H12N5O13P3 + 2 L-Glutamine + Hydrogenobyrinate <-> 2 Phosphate + 2 ADP C10H12N5O10P2 + 2 glu-L + Hydrogenobyrinate diamide | cytosol | - | - | -
hydrogenobyrinic-acid-a,c-diamide:cobalt cobalt-ligase (ADP-forming) | H2O + ATP C10H12N5O13P3 + Hydrogenobyrinate diamide + Co2+ <-> Phosphate + ADP C10H12N5O10P2 + H+ + Cob(II)yrinate diamide | cytosol | - | - | -
cob(II)yrinic acid-a,c-diamide:FMN oxidoreductase | Reduced FMN + 2 Cob(II)yrinate diamide <-> 2 H+ + FMN C17H19N4O9P + 2 Cob(I)yrinate diamide | cytosol | - | - | -
ATP:cob(I)yrinic acid-a,c-diamide Cobeta-adenosyltransferase | ATP C10H12N5O13P3 + Cob(I)yrinate diamide <-> pppi + Adenosyl cobyrinate diamide | cytosol | - | - | -
adenosylcobyric acid synthase (glutamine-hydrolysing) | 4 H2O + 4 ATP C10H12N5O13P3 + 4 L-Glutamine + Adenosyl cobyrinate diamide <-> 4 Phosphate + 4 ADP C10H12N5O10P2 + 4 glu-L + Adenosylcobyric acid | cytosol | - | - | -
adenosylcobinamide amidohydrolase | 1-Aminopropan-2-ol + Adenosylcobyric acid <-> H2O + Adenosyl cobinamide | cytosol | - | - | -
Adenosyl cobinamide kinase | ATP C10H12N5O13P3 + Adenosyl cobinamide <-> ADP C10H12N5O10P2 + Adenosyl cobinamide phosphate | cytosol | - | - | -
Adenosyl cobinamide phosphate guanyltransferase | GTP C10H12N5O14P3 + Adenosyl cobinamide phosphate <-> Diphosphate + Adenosine-GDP-cobinamide | cytosol | - | - | -
Adenosylcobalamin 5'-phosphate synthase | GMP C10H12N5O8P + Adenosylcobalamin <-> N1-(alpha-D-ribosyl)-5,6-dimethylbenzimidazole + Adenosine-GDP-cobinamide | cytosol | - | - | -
alpha-ribazole 5-phosphate phosphatase | H2O + N1-(5-Phospho-alpha-D-ribosyl)-5,6-dimethylbenzimidazole <-> Phosphate + N1-(alpha-D-ribosyl)-5,6-dimethylbenzimidazole | cytosol | - | - | -
adenosylcobyric acid:(R)-1-aminopropan-2-yl phosphate ligase | ATP C10H12N5O13P3 + Adenosylcobyric acid + (R)-1-Aminopropan-2-yl phosphate <-> Phosphate + ADP C10H12N5O10P2 + Adenosyl cobinamide phosphate | cytosol | - | - | -
rxn04413 | GTP C10H12N5O14P3 + Adenosyl cobinamide <-> GDP C10H12N5O11P2 + Adenosyl cobinamide phosphate | cytosol | - | - | -
ATP:cobinamide Cobeta-adenosyltransferase | ATP C10H12N5O13P3 + cbi <-> pppi + Adenosyl cobinamide | cytosol | - | - | -
adenosylcobyric acid:(R)-1-aminopropan-2-ol ligase (ADP-forming) | ATP C10H12N5O13P3 + 1-Aminopropan-2-ol + Adenosylcobyric acid <-> Phosphate + ADP C10H12N5O10P2 + Adenosyl cobinamide | cytosol | - | - | -
ATP:cob(I)alamin Co-beta-adenosyltransferase | ATP C10H12N5O13P3 + cbl1 <-> pppi + Adenosylcobalamin | cytosol | - | - | -
L-Glutamate:tRNA(Glu) ligase (AMP-forming) | ATP C10H12N5O13P3 + glu-L + TRNA (Glu) <-> Diphosphate + AMP C10H12N5O7P + L-Glutamyl-tRNA(Glu) | cytosol | - | - | -
L-glutamate-semialdehyde: NADP+ | H+ + NADPH + L-Glutamyl-tRNA(Glu) <-> NADP+ + L-Glutamate 1-semialdehyde + TRNA (Glu) | cytosol | - | - | -
(S)-4-Amino-5-oxopentanoate 4,5-aminomutase | 5aop <-> L-Glutamate 1-semialdehyde | cytosol | - | - | -
rxn06979 | 2 H2O + 2 ATP C10H12N5O13P3 + 2 L-Glutamine + Cobyrinate <-> 2 Phosphate + 2 ADP C10H12N5O10P2 + 2 glu-L + Cob(II)yrinate diamide | cytosol | - | - | -
S-adenosyl-L-methionine:cobalt-factor-II C20-methyltransferase | amet + Cobalt-precorrin 2 <-> S-Adenosyl-L-homocysteine + Cobalt-factor III | cytosol | - | - | -
cobalt-precorrin 3 dehydrogenase | Cobalt-factor III <-> Cobalt-precorrin 3 | cytosol | - | - | -
precorrin-3B C17-methyltransferase | amet + Cobalt-precorrin 3 <-> S-Adenosyl-L-homocysteine + Cobalt-precorrin 4 | cytosol | - | - | -
cobalt-precorrin-4 methyltransferase | amet + Cobalt-precorrin 4 <-> S-Adenosyl-L-homocysteine + Co-precorrin-5A | cytosol | - | - | -
rxn07586 | H2O + Co-precorrin-5A <-> Acetaldehyde + Cobalt-precorrin 5B | cytosol | - | - | -
rxn07587 | amet + Cobalt-precorrin 5B <-> S-Adenosyl-L-homocysteine + Cobalt-precorrin 6 | cytosol | - | - | -
precorrin-6A reductase | H+ + NADPH + Cobalt-precorrin 6 <-> NADP+ + Cobalt-precorrin 6B | cytosol | - | - | -
rxn07588 | amet + Cobalt-precorrin 6B <-> S-Adenosyl-L-homocysteine + Cobalt-precorrin 7 | cytosol | - | - | -
rxn07589 | amet + Cobalt-precorrin 7 <-> CO2 + S-Adenosyl-L-homocysteine + Cobalt-precorrin 8 | cytosol | - | - | -
precorrin-8X methylmutase | Cobalt-precorrin 8 <-> Cobyrinate | cytosol | - | - | -
trans,trans-farnesyl-diphosphate:bacteriochlorophyllide-d farnesyltransferase | frdp + Bacteriochlorophyllide d <-> Diphosphate + Bacteriochlorophyll d | cytosol | - | - | -
chlorophyllide-a:NADP+ oxidoreductase | H+ + NADPH + Divinylprotochlorophyllide <-> NADP+ + Protochlorophyllide | cytosol | - | - | -
chlorophyllide-a:NADP+ 7,8-oxidoreductase | NADP+ + Divinyl chlorophyllide a <-> H+ + NADPH + Divinylprotochlorophyllide | cytosol | - | - | -
S-Adenosyl-L-methionine:uroporphyrin-III C-methyltransferase | NAD+ + dscl <-> H+ + NADH + scl | cytosol | - | - | -
S-Adenosyl-L-methionine:uroporphyrin-III C-methyltransferase | 2 H+ + Siroheme C42H36FeN4O16 <-> Fe2+ + scl | cytosol | - | - | -
sirohydrochlorin cobalt-lyase | scl + Co2+ <-> 2 H+ + Cobalt-precorrin 2 | cytosol | - | - | -
rxn02777 | dscl + ni2 <-> Factor F430 | cytosol | - | - | -
Uroporphyrinogen-III carboxy-lyase | Uroporphyrinogen III <-> 4 CO2 + Coproporphyrinogen III | cytosol | - | - | -
Coproporphyrinogen:oxygen oxidoreductase(decarboxylating) | O2 + Coproporphyrinogen III <-> 2 H2O + 2 CO2 + Protoporphyrinogen IX | cytosol | - | - | -
Protoporphyrinogen-IX:oxygen oxidoreductase | 3 O2 + Protoporphyrinogen IX <-> 3 h2o2 + ppp9 | cytosol | - | - | -
coproporphyrinogen-III:S-adenosyl-L-methionine | 2 amet + Coproporphyrinogen III <-> 2 CO2 + 2 L-Methionine + 2 dad-5 + Protoporphyrinogen IX | cytosol | - | - | -
rxn02265 | Hydroxymethylbilane <-> H2O + Uroporphyrinogen I(8-) | cytosol | - | - | -
Uroporphyrinogen I carboxy-lyase | Uroporphyrinogen I(8-) <-> 4 CO2 + HC01610 | cytosol | - | - | -
NADH:cob(II)alamin oxidoreductase | NAD+ + 2 cbl1 <-> H+ + NADH + 2 Vitamin B12r | cytosol | - | - | -
NADH:cob(III)alamine oxidoreductase | 2 H2O + H+ + NAD+ + 2 Vitamin B12r <-> NADH + 2 Aquacobalamin | cytosol | - | - | -
NADPH:aquacob(III)alamin oxidoreductase | 2 Aquacobalamin + NADPH <-> 2 H2O + H+ + 2 Vitamin B12r + NADP+ | cytosol | - | - | -
5-Aminolevulinate:pyruvate aminotransferase | pyr + 5aop <-> L-Alanine + 4,5-Dioxopentanoate | cytosol | - | - | -
UDPglucuronate beta-D-glucuronosyltransferase(acceptor-unspecific) | Bilirubin + 2 UDP-D-glucuronate <-> Bilirubin-bisglucuronoside + 2 UDP C9H11N2O12P2 | cytosol | - | - | -
NADPH:cyanocob(III)alamin oxidoreductase (cyanide-eliminating) | cbl1 + NADP+ + HCN <-> NADPH + Dicopac | cytosol | - | - | -
rxn06454 | O2 + Hemoglobin <-> Oxyhemoglobin | cytosol | - | - | -
Transferrin[Fe(II)]2:NAD+ oxidoreductase | H+ + NAD+ + Transferrin[Fe(II)]2 <-> NADH + Transferrin[Fe(III)]2 | cytosol | - | - | -
Nicotinate-nucleotide:dimethylbenzimidazole | Nicotinate D-ribonucleotide + 5,6-Dimethylbenzimidazole <-> H+ + nac + N1-(5-Phospho-alpha-D-ribosyl)-5,6-dimethylbenzimidazole | cytosol | - | - | -
precorrin-6Y:NADP+ oxidoreductase | NADP+ + Precorrin 6B <-> H+ + NADPH + Precorrin 6A | cytosol | - | - | -
rxn04163 | Divinyl chlorophyllide a <-> Divinylchlorophyll a | cytosol | - | - | -
rxn04386 | ATP C10H12N5O13P3 + L-Threonine <-> ADP C10H12N5O10P2 + thrp | cytosol | - | - | -
L-threonine-O-3-phosphate carboxy-lyase | thrp <-> CO2 + (R)-1-Aminopropan-2-yl phosphate | cytosol | - | - | -

Subsystem: Porphyrin and chlorophyll metabolism